A KEGG organism pathway
Organism: Nostoc sp. PCC 7120 (Prokaryotes > Bacteria > Cyanobacteriota > Nostoc)
Genes are placed on KEGG's reference pathway by orthology. The organism may not use every step.

Reactions
Indole-3-acetaldehyde => Indole-3-acetate. Indole-3-acetaldehyde + NAD+ + H2O <=> Indole-3-acetate + NADH + H+ (R02678, EC 1.2.1.3). Catalysed by aldehyde dehydrogenase (NAD+): alr3672.
(Indol-3-yl)acetamide => Indole-3-acetate. (Indol-3-yl)acetamide + H2O <=> Indole-3-acetate + Ammonia (R03096, EC 3.5.1.4). Catalysed by amidase: all1235, all7525.
3-Hydroxykynurenamine => 4,8-Dihydroxyquinoline. 3-Hydroxykynurenamine + Oxygen <=> 4,8-Dihydroxyquinoline + Ammonia + Hydrogen peroxide (R04907, EC 1.4.3.4). Catalysed by monoamine oxidase: alr7169.
2-Oxoadipate => Glutaryl-CoA. 2-Oxoadipate + CoA + NAD+ <=> Glutaryl-CoA + CO2 + NADH + H+ (R01933, EC 1.2.1.-). Catalysed by dihydrolipoyl dehydrogenase: alr4745.
5-Hydroxykynurenamine => 4,6-Dihydroxyquinoline. 5-Hydroxykynurenamine + H2O + Oxygen <=> 4,6-Dihydroxyquinoline + Ammonia + Hydrogen peroxide + H2O (R04908, EC 1.4.3.4). Catalysed by monoamine oxidase: alr7169.
Serotonin => 5-Hydroxyindoleacetaldehyde. Serotonin + H2O + Oxygen <=> 5-Hydroxyindoleacetaldehyde + Ammonia + Hydrogen peroxide (R02908, EC 1.4.3.4). Catalysed by monoamine oxidase: alr7169.
5-Hydroxyindoleacetaldehyde => 5-Hydroxyindoleacetate. 5-Hydroxyindoleacetaldehyde + NAD+ + H2O <=> 5-Hydroxyindoleacetate + H+ + NADH (R04903, EC 1.2.1.3). Catalysed by aldehyde dehydrogenase (NAD+): alr3672.
Tryptamine => Indole-3-acetaldehyde. Tryptamine + H2O + Oxygen <=> Indole-3-acetaldehyde + Ammonia + Hydrogen peroxide (R02173, EC 1.4.3.4). Catalysed by monoamine oxidase: alr7169.

The pathway described above: Tryptophan metabolism - Nostoc sp. PCC 7120
KEGG pathway ana00380
Class: Metabolism > Amino acid metabolism
